One subsystem of AGORA2 Actinomyces naeslundii str Howell 279, a genome-scale metabolic model of Actinomyces naeslundii str Howell 279, version 2.01: 21 reactions and 24 genes.

- 1-Pyrroline-4-hydroxy-2-carboxylate + H2O + H+ <=> 2,5-Dioxopentanoate + Ammonium in the cytosol. 1-Pyrroline-4-hydroxy-2-carboxylate aminohydrolase (decyclizing) (EC 3.5.4.22), encoded by g.24325.CDS.286.
- N-acetyl-L-glutamate(2-) + ATP => N-acetyl-L-gamma-glutamyl phosphate(3-) + ADP in the cytosol. acetylglutamate kinase (EC 2.7.2.8), encoded by 1115803.3.1180_19_1.peg.
- N(2)-acetyl-L-ornithine + 2-Oxoglutarate <=> 2-acetamido-5-oxopentanoate + L-glutamate in the cytosol. acetylornithine transaminase (EC 2.6.1.11), encoded by 1115803.3.1181_7.peg.
- ATP + L-glutamate => ADP + L-Glutamate 5-phosphate in the cytosol. glutamate 5-kinase (EC 2.7.2.11), encoded by 1115803.3.2573.peg.
- L-Glutamate 5-phosphate + H+ + NADPH <=> L-Glutamate 5-semialdehyde + NADP+ + phosphate in the cytosol. Glutamate-5-semialdehyde dehydrogenase, reversible (EC 1.2.1.41), encoded by 1115803.3.2572.peg.
- S-Adenosyl-L-methionine + H+ <=> S-Adenosylmethioninamine + CO2 in the cytosol. Adenosylmethionine Decarboxylase (EC 4.1.1.50), encoded by g.24325.CDS.557.
- L-arginine + H2O => L-citrulline + Ammonium in the cytosol. Arginine deiminase (EC 3.5.3.6), encoded by (g.24325.CDS.322 or g.24325.CDS.2553) or (g.24325.CDS.2553 or g.24325.CDS.322).
- ATP + CO2 + Ammonium <=> ADP + Carbamoyl phosphate + 2 H+ in the cytosol. Carbamate kinase (EC 2.7.2.2), encoded by g.24325.CDS.1973.
- N(2)-acetyl-L-ornithine + Carbamoyl phosphate => N-Acetyl-L-citrulline + phosphate in the cytosol. N-acetylornithine carbamoyltransferase (EC 2.1.3.9), encoded by g.24325.CDS.2305.
- 2-Oxoglutarate + erythro-4-hydroxy-L-glutamate(1-) => 4-hydroxy-2-oxoglutarate(2-) + L-glutamate in the cytosol. L-Erythro-4-Hydroxyglutamate:2-Oxoglutarate Aminotransferase (EC 2.6.1.1), encoded by g.24325.CDS.1783 or g.24325.CDS.357 or g.24325.CDS.1636.
- gamma-glutamyl-gamma-butyraldehyde + H2O + NADP+ <=> gamma-glutamyl-gamma aminobutyric acid + 2 H+ + NADPH in the cytosol. gamma-glutamyl-gamma aminobutyric acid dehydrogenase (EC 1.2.1.-), encoded by g.24325.CDS.1337.
- gamma-glutamyl-gamma-butyraldehyde + H2O + NAD+ <=> gamma-glutamyl-gamma aminobutyric acid + 2 H+ + NADH in the cytosol. Gamma-glutamyl-gamma aminobutyric acid dehydrogenase, NAD (EC 1.2.1.-), encoded by g.24325.CDS.1337.
- 5-Methylthioadenosine + H2O => 5-Methylthio-D-ribose + Adenine in the cytosol. methylthioadenosine nucleosidase (EC 3.2.2.16), encoded by g.24325.CDS.656 and g.24325.CDS.656.
- NADP+ + L-proline <=> 1-Pyrroline-5-carboxylate + 2 H+ + NADPH in the cytosol. L-ProlineNADP+ 5-oxidoreductase (EC 1.5.1.2), encoded by g.24325.CDS.1319.
- NAD+ + L-proline => 1-Pyrroline-5-carboxylate + 2 H+ + NADH in the cytosol. L-ProlineNAD+ 5-Oxidoreductase (EC 1.5.1.2, 1.5.99.8), encoded by g.24325.CDS.1319.
- FAD + L-proline => 1-Pyrroline-5-carboxylate + FADH2 + H+ in the cytosol. Proline Dehydrogenase (EC 1.5.-.-, 1.5.99.8), encoded by g.24325.CDS.636.
- trans-4-hydroxy-L-proline + FAD <=> L-1-Pyrroline-3-hydroxy-5-carboxylate + FADH2 + H+ in the cytosol. Proline dehydrogenase (trans-4-Hydroxy-L-proline) (EC 1.5.99.8), encoded by g.24325.CDS.636.
- 2 H2O + 2 H+ + N2-Succinyl-L-arginine => CO2 + 2 Ammonium + N2-Succinyl-L-ornithine in the cytosol. Succinylarginine dihydrolase (EC 2.6.1.69), encoded by g.24325.CDS.2553 or g.24325.CDS.322.
- H2O + N-succinyl-L-citrulline => L-citrulline + H+ + Succinate in the cytosol. N-succinyl-L-citrulline desuccinylase (spontaneous), no gene assigned.
- Ornithine + Succinate => H2O + N2-Succinyl-L-ornithine in the cytosol. putative succinylornthine synthesis (hypothetical reaction), no gene assigned.
- H2O + 2 H+ + Urea => CO2 + 2 Ammonium in the cytosol. urease (EC 3.5.1.5), encoded by (g.24325.CDS.1732 and g.24325.CDS.1811 and g.24325.CDS.1110) or (g.24325.CDS.958 and g.24325.CDS.1498 and g.24325.CDS.1695 and g.24325.CDS.1300).

Genes: g.24325.CDS.286, 1115803.3.1180_19_1.peg, g.24325.CDS.2305, 1115803.3.1181_7.peg, g.24325.CDS.557, g.24325.CDS.322, g.24325.CDS.2553, g.24325.CDS.1973, g.24325.CDS.1783, g.24325.CDS.357, g.24325.CDS.1636, 1115803.3.2572.peg, g.24325.CDS.1337, 1115803.3.2573.peg, g.24325.CDS.656, g.24325.CDS.1319, g.24325.CDS.636, g.24325.CDS.1732, g.24325.CDS.1811, g.24325.CDS.1110, g.24325.CDS.958, g.24325.CDS.1498, g.24325.CDS.1695, g.24325.CDS.1300

Subsystem: Arginine and proline metabolism